KBase model GCF_000341395.1: Folate biosynthesis
Organism: Desulfocapsa sulfexigens DSM 10523
13 reactions and 10 genes.
The model file names no subsystems; reactions are grouped by the subsystem or pathway that their identifiers have in BiGG, VMH, KEGG or MetaCyc, so a group may be only a fragment of its pathway.

1. chorismate:L-glutamine aminotransferase, EC 2.6.1.85
   L-Glutamine + Chorismate <-> L-Glutamate + ADC  (cytosol)
   Genes: UWK_RS14475 or UWK_RS14475 or UWK_RS17205

2. 7,8-dihydropteroate:L-glutamate ligase (ADP-forming), EC 6.3.2.12, 6.3.2.17
   ATP + L-Glutamate + Dihydropteroate -> ADP + Phosphate + H+ + Dihydrofolate  (cytosol)
   Genes: UWK_RS17115

3. Tetrahydrofolate:L-glutamate gamma-ligase (ADP-forming), EC 6.3.2.17
   ATP + L-Glutamate + Tetrahydrofolate -> ADP + Phosphate + H+ + THF-L-glutamate  (cytosol)
   Genes: UWK_RS17115

4. 4-amino-4-deoxychorismate pyruvate-lyase, EC 4.1.3.38
   ADC -> Pyruvate + H+ + ABEE  (cytosol)
   Genes: UWK_RS17205

5. 2-amino-4-hydroxy-6-hydroxymethyl-7,8-dihydropteridine-diphosphate:4-aminobenzoate 2-amino-4-hydroxydihydropteridine-6-methenyltransferase, EC 2.5.1.15
   ABEE + 2-Amino-4-hydroxy-6-hydroxymethyl-7-8-dihydropteridinediphosphate -> PPi + H+ + Dihydropteroate  (cytosol)
   Genes: UWK_RS00325

6. 2-amino-4-hydroxy-6-hydroxymethyl-7,8-dihydropteridine:4-aminobenzoate 2-amino-4-hydroxydihydropteridine-6-methenyltransferase, EC 2.5.1.15
   ABEE + 6-hydroxymethyl dihydropterin <-> H2O + Dihydropteroate  (cytosol)
   Genes: UWK_RS00325

7. GTP 8,9-hydrolase, EC 3.5.4.16
   H2O + GTP -> Formamidopyrimidine nucleoside triphosphate  (cytosol)
   Genes: UWK_RS14530 and UWK_RS11505

8. formamidopyrimidine nucleoside triphosphate amidohydrolase, EC 3.5.4.16
   H2O + Formamidopyrimidine nucleoside triphosphate <-> Formate + H+ + 2,5-Diaminopyrimidine nucleoside triphosphate  (cytosol)
   Genes: UWK_RS14530 and UWK_RS11505

9. 2,5-Diaminopyrimidine nucleoside triphosphate mutase, EC 3.5.4.16
   2,5-Diaminopyrimidine nucleoside triphosphate <-> 2,5-Diamino-6-(5'-triphosphoryl-3',4'-trihydroxy-2'-oxopentyl)- amino-4-oxopyrimidine  (cytosol)
   Genes: UWK_RS14530 and UWK_RS11505

10. 2-Amino-4-hydroxy-6-(erythro-1,2,3-trihydroxypropyl) dihydropteridine triphosphate hydrolase, EC 3.5.4.16
   2,5-Diamino-6-(5'-triphosphoryl-3',4'-trihydroxy-2'-oxopentyl)- amino-4-oxopyrimidine -> H2O + 7,8-Dihydroneopterin 3'-triphosphate  (cytosol)
   Genes: UWK_RS14530 and UWK_RS11505

11. 2-Amino-4-hydroxy-6-(erythro-1,2,3-trihydroxypropyl) dihydropteridine triphosphate phosphohydrolase (alkaline optimum), EC 3.1.3.1
   3 H2O + 7,8-Dihydroneopterin 3'-triphosphate -> 3 Phosphate + 3 H+ + Dihydroneopterin  (cytosol)
   Genes: UWK_RS15985 and UWK_RS15975 and UWK_RS16000

12. 2-amino-4-hydroxy-6-(D-erythro-1,2,3-trihydroxypropyl)-7,8-dihydropteridine glycolaldehyde-lyase, EC 4.1.2.25
   Dihydroneopterin -> Glycolaldehyde + 6-hydroxymethyl dihydropterin  (cytosol)

13. ATP:2-amino-4-hydroxy-6-hydroxymethyl-7,8-dihydropteridine 6'-pyrophosphotransferase, EC 2.7.6.3
   ATP + 6-hydroxymethyl dihydropterin <-> AMP + H+ + 2-Amino-4-hydroxy-6-hydroxymethyl-7-8-dihydropteridinediphosphate  (cytosol)
   Genes: UWK_RS03425